One subsystem of AAA028K15Balanced (celawson87/reverseEcology), a genome-scale metabolic model of an organism or community that the file does not name: 18 reactions and 1 gene.

- H2O + ala-L-Thr-L <=> L-Alanine + L-Threonine in the cytoplasm. aminopeptidase, encoded by AAA028K15_AnnotatedGenome.CDS.840.
- H2O + ala-L-glu-L <=> L-Alanine + L-Glutamate in the cytoplasm. aminopeptidase, encoded by AAA028K15_AnnotatedGenome.CDS.840.
- H2O + gly-glu-L <=> Glycine + L-Glutamate in the cytoplasm. aminopeptidase, encoded by AAA028K15_AnnotatedGenome.CDS.840.
- H2O + gly-asp-L <=> L-Aspartate + Glycine in the cytoplasm. aminopeptidase (EC 3.4.13.18), encoded by AAA028K15_AnnotatedGenome.CDS.840.
- H2O + Gly-Cys <=> Glycine + L-Cysteine in the cytoplasm. Gly-Cys aminopeptidase (EC 3.4.11.2), encoded by AAA028K15_AnnotatedGenome.CDS.840.
- H2O + gly-asn-L <=> Glycine + L-Asparagine in the cytoplasm. aminopeptidase, encoded by AAA028K15_AnnotatedGenome.CDS.840.
- H2O + Gly-Leu <=> Glycine + L-Leucine in the cytoplasm. Gly-Leu aminopeptidase (EC 3.4.11.2), encoded by AAA028K15_AnnotatedGenome.CDS.840.
- H2O + L-alanylglycine <=> L-Alanine + Glycine in the cytoplasm. aminopeptidase (EC 3.4.13.18), encoded by AAA028K15_AnnotatedGenome.CDS.840.
- H2O + Cys-Gly <=> Glycine + L-Cysteine in the cytoplasm. membrane alanyl aminopeptidase (EC 3.4.11.2, 3.4.11.1, 3.4.11.23, 3.4.13.3), encoded by AAA028K15_AnnotatedGenome.CDS.840.
- H2O + Gly-Gln <=> Glycine + L-Glutamine in the cytoplasm. aminopeptidase (EC 3.4.13.18), encoded by AAA028K15_AnnotatedGenome.CDS.840.
- H2O + Gly-Phe <=> Glycine + L-Phenylalanine in the cytoplasm. Gly-Phe aminopeptidase (EC 3.4.11.2), encoded by AAA028K15_AnnotatedGenome.CDS.840.
- H2O + Gly-Tyr <=> Glycine + L-Tyrosine in the cytoplasm. Gly-Try aminopeptidase (EC 3.4.11.2), encoded by AAA028K15_AnnotatedGenome.CDS.840.
- H2O + Gly-Met <=> L-Methionine + Glycine in the cytoplasm. aminopeptidase (EC 3.4.13.18), encoded by AAA028K15_AnnotatedGenome.CDS.840.
- H2O + Ala-Gln <=> L-Alanine + L-Glutamine in the cytoplasm. aminopeptidase (EC 3.4.13.18), encoded by AAA028K15_AnnotatedGenome.CDS.840.
- H2O + ala-L-asp-L <=> L-Alanine + L-Aspartate in the cytoplasm. aminopeptidase (EC 3.4.13.18), encoded by AAA028K15_AnnotatedGenome.CDS.840.
- H2O + Ala-His <=> L-Alanine + L-Histidine in the cytoplasm. aminopeptidase (EC 3.4.13.18), encoded by AAA028K15_AnnotatedGenome.CDS.840.
- H2O + gly-pro-L => H+ + Glycine + L-Proline in the cytoplasm. aminopeptidase, encoded by AAA028K15_AnnotatedGenome.CDS.840.
- H2O + Ala-Leu => L-Alanine + L-Leucine in the cytoplasm. aminopeptidase (EC 3.4.13.18), encoded by AAA028K15_AnnotatedGenome.CDS.840.

Subsystem: Recycling of Peptidoglycan Amino Acids|Protein degradation